One subsystem of 160490.10 (emmamglass/Bacterial_Pathogens_GENRE_Database), a genome-scale metabolic model of Streptococcus pyogenes M1 GAS: 12 reactions and 15 genes.
The model file names no subsystems; reactions are grouped by the subsystem or pathway that their identifiers have in BiGG, VMH, KEGG or MetaCyc, so a group may be only a fragment of its pathway.
Gene identifiers with a prefix, such as spy:SPy_1067, appear to be sequence matches in KEGG and can belong to other species.

1. Succinate-Semialdehyde Dehydrogenase (Nad(P)+), EC 1.2.1.16, 1.2.1.79
   4-Oxobutanoate + H2O + NADP <-> NADPH + Succinate + 2 H+  (cytosol)
   Genes: spy:SPy_1067

2. Succinate-semialdehyde dehydrogenase, EC 1.2.1.16, 1.2.1.24
   H2O + NAD + 4-Oxobutanoate <-> NADH + Succinate + 2 H+  (cytosol)
   Genes: spy:SPy_1067

3. ALT, EC 2.6.1.2
   2-Oxoglutarate + L-Alanine <-> Pyruvate + L-Glutamate  (cytosol)
   Genes: spy:SPy_1779

4. Glutamate-Ammonia Ligase, EC 6.3.1.2
   ATP + NH3 + L-Glutamate -> ADP + Phosphate + L-Glutamine + H+  (cytosol)
   Genes: spy:SPy_1877

5. GLUN, EC 3.5.1.2, 3.5.1.38, 6.3.5.4
   H2O + L-Glutamine -> NH3 + L-Glutamate  (cytosol)
   Genes: ctc:CTC_01706 or spy:SPy_0835 or spy:SPy_0833 or haxi:HAALTHF_04080n

6. Glucosamine--Fructose-6-Phosphate Aminotransferase (Isomerizing), EC 2.6.1.16
   L-Glutamine + D-fructose-6-phosphate <-> D-Glucosamine phosphate + L-Glutamate  (cytosol)
   Genes: spy:SPy_1280 or mas:Mahau_0167

7. (S)-1-Pyrroline-5-Carboxylate:Nadp+ Oxidoreductase, EC 1.5.1.12
   2 H2O + NADP + 1-Pyrroline-5-carboxylate <-> NADPH + L-Glutamate + H+  (cytosol)

8. 2-(Nomega-L-arginino)succinate arginine-lyase (fumarate-forming), EC 4.3.2.1
   L-Argininosuccinate <-> L-Arginine + Fumarate  (cytosol)
   Genes: rsq:Rsph17025_3642

9. L-Aspartate ammonia-lyase, EC 3.5.1.38, 4.3.1.1
   L-Aspartate <-> NH3 + Fumarate  (cytosol)
   Genes: nev:NTE_00759

10. L-Asparagine:2-oxo-acid aminotransferase, EC 2.6.1.14
   L-Asparagine + 2-Oxo acid <-> 2-Oxosuccinamate + L-Amino acid  (cytosol)
   Genes: spy:SPy_0650

11. ASNN, EC 3.5.1.1, 3.5.1.38
   H2O + L-Asparagine -> NH3 + L-Aspartate  (cytosol)
   Genes: lec:LGMK_02530 or spy:SPy_1782

12. L-Aspartate:ammonia ligase (AMP-forming), EC 6.3.1.1, 6.3.5.4
   ATP + NH3 + L-Aspartate -> PPi + AMP + 2 H+ + L-Asparagine  (cytosol)
   Genes: spy:SPy_1539

Subsystem: Alanine, aspartate and glutamate metabolism